# Glycine, serine and threonine metabolism - Chlamydia trachomatis D-LC
KEGG pathway ctf00260
Organism: Chlamydia trachomatis D-LC (Prokaryotes > Bacteria > Chlamydiota > Chlamydia)
Genes are placed on KEGG's reference pathway by orthology. The organism may not use every step.
Class: Metabolism > Amino acid metabolism

Reactions:
L-Aspartate => 4-Phospho-L-aspartate. ATP + L-Aspartate <=> ADP + 4-Phospho-L-aspartate (R00480, EC 2.7.2.4). Catalysed by aspartate kinase: lysC (CTDLC_0362).
4-Phospho-L-aspartate => L-Aspartate 4-semialdehyde. L-Aspartate 4-semialdehyde + Orthophosphate + NADP+ <=> 4-Phospho-L-aspartate + NADPH + H+ (R02291, EC 1.2.1.11). Catalysed by aspartate-semialdehyde dehydrogenase: asd (CTDLC_0363).
Glycine <=> L-Serine. 5,10-Methylenetetrahydrofolate + Glycine + H2O <=> Tetrahydrofolate + L-Serine (R00945, EC 2.1.2.1). Catalysed by glycine hydroxymethyltransferase: glyA (CTDLC_0432).
Dihydrolipoylprotein => Lipoylprotein. Dihydrolipoylprotein + NAD+ <=> Lipoylprotein + NADH + H+ (R03815, EC 1.8.1.4). Catalysed by dihydrolipoyl dehydrogenase: lpdA (CTDLC_0557).
L-Serine => Phosphatidylserine. CDP-diacylglycerol + L-Serine <=> CMP + Phosphatidylserine (R01800, EC 2.7.8.8). Catalysed by CDP-diacylglycerol---serine O-phosphatidyltransferase: pssA (CTDLC_0826).
L-Serine => L-Tryptophan. L-Serine + Indoleglycerol phosphate <=> L-Tryptophan + D-Glyceraldehyde 3-phosphate + H2O (R02722, EC 4.2.1.20). Catalysed by tryptophan synthase alpha chain: trpA (CTDLC_0171); tryptophan synthase beta chain: trpB (CTDLC_0170).
2-Phospho-D-glycerate <=> 3-Phospho-D-glycerate (R01518, EC 5.4.2.11). Catalysed by 2,3-bisphosphoglycerate-dependent phosphoglycerate mutase: pgm (CTDLC_0722).

Other genes on the map:
gcsH (CTDLC_0282): Glycine cleavage system H protein [K02437]
